One subsystem of 544645.0 (lanl/friendlyNets), a genome-scale metabolic model of Butyricimonas virosa: 3 reactions and 2 genes.
The model file names no subsystems; reactions are grouped by the subsystem or pathway that their identifiers have in BiGG, VMH, KEGG or MetaCyc, so a group may be only a fragment of its pathway.

- L-Tryptophan + H2O → indol + NH3 + Pyruvate in the cytosol. L-tryptophan indole-lyase (deaminating; pyruvate-forming) (EC 4.1.99.1), encoded by QRO48351.1.
- Indole-3-acetamide + H2O → Indoleacetate + NH3 in the cytosol. Indole-3-acetamide amidohydrolase (EC 3.5.1.4), encoded by QRO48468.1.
- 2-Amino-3-carboxymuconate semialdehyde → H2O + Quinolinate in the cytosol. rxn02989, no gene assigned.

Subsystem: Tryptophan metabolism